A KEGG organism pathway
Organism: Lagenorhynchus albirostris (white-beaked dolphin) (Eukaryotes > Animals > Mammals > Artiodactyla) (part 8 of 13)
Projected from a reference pathway through KEGG orthologs, so not all of it need apply to this organism.

Further reactions:
D-Glutamate <=> D-Glutamine. D-Glutamine + H2O <=> D-Glutamate + Ammonia (R01579, EC 3.5.1.2). Catalysed by glutaminase: GLS, GLS2.
D-Glutamate <=> 5-Oxo-D-proline. D-Glutamate <=> 5-Oxo-D-proline + H2O (R01583, EC 4.2.1.48). Catalysed by D-glutamate cyclase: DGLUCY (132527226).
trans,trans-Farnesyl diphosphate <=> Squalene. 2 trans,trans-Farnesyl diphosphate + NADPH + H+ <=> Squalene + 2 Diphosphate + NADP+ (R06223, EC 2.5.1.21). Catalysed by farnesyl-diphosphate farnesyltransferase: FDFT1.
Lanosterol <=> 4,4-Dimethyl-5alpha-cholesta-8,14,24-trien-3beta-ol. Lanosterol + 6 Reduced ferredoxin + 6 H+ + 3 Oxygen <=> 4,4-Dimethyl-5alpha-cholesta-8,14,24-trien-3beta-ol + Formate + 6 Oxidized ferredoxin + 4 H2O (R12323, EC 1.14.15.36). Catalysed by sterol 14alpha-demethylase: 132524710.
Zymosterol <=> 5alpha-Cholesta-7,24-dien-3beta-ol (R04804, EC 5.3.3.5). Catalysed by cholestenol Delta-isomerase: EBP.
Desmosterol <=> Cholesterol. Cholesterol + NADP+ <=> Desmosterol + H+ + NADPH (R01457, EC 1.3.1.72). Catalysed by Delta24-sterol reductase: DHCR24.
7-Dehydrodesmosterol <=> 7-Dehydrocholesterol. 7-Dehydrodesmosterol + NADPH + H+ <=> 7-Dehydrocholesterol + NADP+ (R07507, EC 1.3.1.72). Catalysed by Delta24-sterol reductase: DHCR24.
Lathosterol <=> 5alpha-Cholesta-7,24-dien-3beta-ol. Lathosterol + NADP+ <=> 5alpha-Cholesta-7,24-dien-3beta-ol + NADPH + H+ (R05703, EC 1.3.1.72). Catalysed by Delta24-sterol reductase: DHCR24.
2-Methylpropanoyl-CoA <=> 2-Methylprop-2-enoyl-CoA. 2-Methylpropanoyl-CoA + Acceptor <=> 2-Methylprop-2-enoyl-CoA + Reduced acceptor (R02661, EC 1.3.8.1, 1.3.8.5, 1.3.8.7, 1.3.99.-). Catalysed by butyryl-CoA dehydrogenase: ACADS; acyl-CoA dehydrogenase: ACADM; short-chain 2-methylacyl-CoA dehydrogenase: ACADSB; isobutyryl-CoA dehydrogenase: ACAD8 (132526456).
2-Methylprop-2-enoyl-CoA <=> (S)-3-Hydroxyisobutyryl-CoA. 2-Methylprop-2-enoyl-CoA + H2O <=> (S)-3-Hydroxyisobutyryl-CoA (R04224, EC 4.2.1.17). Catalysed by enoyl-CoA hydratase: ECHS1; enoyl-CoA hydratase / 3-hydroxyacyl-CoA dehydrogenase / 3,2-trans-enoyl-CoA isomerase: EHHADH; enoyl-CoA hydratase / long-chain 3-hydroxyacyl-CoA dehydrogenase: HADHA.
(S)-3-Hydroxyisobutyryl-CoA <=> (S)-3-Hydroxyisobutyrate. (S)-3-Hydroxyisobutyryl-CoA + H2O <=> CoA + (S)-3-Hydroxyisobutyrate (R05064, EC 3.1.2.4). Catalysed by 3-hydroxyisobutyryl-CoA hydrolase: HIBCH.
(S)-3-Hydroxyisobutyrate <=> (S)-Methylmalonate semialdehyde. (S)-3-Hydroxyisobutyrate + NAD+ <=> (S)-Methylmalonate semialdehyde + NADH + H+ (R05066, EC 1.1.1.31). Catalysed by 3-hydroxyisobutyrate dehydrogenase: 132511569, HIBADH (132524205).
(S)-Methylmalonate semialdehyde <=> Propanoyl-CoA. (S)-Methylmalonate semialdehyde + CoA + NAD+ <=> Propanoyl-CoA + CO2 + NADH + H+ (R00935, EC 1.2.1.27). Catalysed by malonate-semialdehyde dehydrogenase (acetylating) / methylmalonate-semialdehyde dehydrogenase: ALDH6A1.
(S)-Methylmalonate semialdehyde <=> Methylmalonate. (S)-Methylmalonate semialdehyde + NAD+ + H2O <=> Methylmalonate + NADH + H+ (R03869, EC 1.2.1.3). Catalysed by aldehyde dehydrogenase (NAD+): ALDH2, ALDH3A2, ALDH1B1; aldehyde dehydrogenase family 9 member A1: ALDH9A1; aldehyde dehydrogenase family 7 member A1: ALDH7A1.
(S)-Methylmalonate semialdehyde <=> Methylmalonate. Methylmalonate + Hydrogen peroxide <=> (S)-Methylmalonate semialdehyde + Oxygen + H2O (R03871, EC 1.2.3.1). Catalysed by aldehyde oxidase: 132521513, AOX1.
(S)-Methylmalonate semialdehyde <=> L-3-Aminoisobutanoate. L-3-Aminoisobutanoate + 2-Oxoglutarate <=> (S)-Methylmalonate semialdehyde + L-Glutamate (R04188, EC 2.6.1.22). Catalysed by 4-aminobutyrate aminotransferase / (S)-3-amino-2-methylpropionate transaminase: ABAT.
2-Methylpropanoyl-CoA <=> [Dihydrolipoyllysine-residue (2-methylpropanoyl)transferase] S-(2-methylpropanoyl)dihydrolipoyllysine. 2-Methylpropanoyl-CoA + Enzyme N6-(dihydrolipoyl)lysine <=> CoA + [Dihydrolipoyllysine-residue (2-methylpropanoyl)transferase] S-(2-methylpropanoyl)dihydrolipoyllysine (R02662, EC 2.3.1.168). Catalysed by 2-oxoisovalerate dehydrogenase E2 component (dihydrolipoyl transacylase): DBT.
(9Z,12Z,15Z)-Octadecatrienoic acid <=> Phosphatidylcholine. Phosphatidylcholine + H2O <=> 1-Acyl-sn-glycero-3-phosphocholine + (9Z,12Z,15Z)-Octadecatrienoic acid (R07859, EC 3.1.1.4). Catalysed by secretory phospholipase A2: PLA2G3 (132504202), PLA2G1B (132504330), 132505565, PLA2G12B (132507368), PLA2G5 (132515158), 132515160, PLA2G2D (132515161), PLA2G2F (132515599), PLA2G12A (132519459), 132519645; phospholipase B1, membrane-associated: PLB1 (132531786); cytosolic phospholipase A2: PLA2G4A (132515781), 132519755, PLA2G4E (132519779), PLA2G4F (132519786), PLA2G4D (132519800); calcium-independent phospholipase A2: PLA2G6 (132528978); HRAS-like suppressor 3: 132525704.
Phosphatidylcholine <=> Phosphatidate. Phosphatidylcholine + H2O <=> Phosphatidate + Choline (R01310, EC 3.1.4.4). Catalysed by phospholipase D1/2: PLD2 (132511805), PLD1 (132520999); phospholipase D3/4: PLD3 (132510174), PLD4 (132528923).
Phosphatidylcholine <=> Phosphatidylserine. Phosphatidylcholine + L-Serine <=> Phosphatidylserine + Choline (R07377). Catalysed by phosphatidylserine synthase 1: PTDSS1 (132508018).
(9Z,12Z,15Z)-Octadecatrienoic acid <=> Phosphatidylcholine. Phosphatidylcholine + H2O <=> 2-Acyl-sn-glycero-3-phosphocholine + (9Z,12Z,15Z)-Octadecatrienoic acid (R07860, EC 3.1.1.32). Catalysed by HRAS-like suppressor 3: 132525704.
Phenylpyruvate <=> 2-Hydroxy-3-phenylpropenoate (R01378, EC 5.3.2.1). Catalysed by phenylpyruvate tautomerase: MIF (132504012).
L-Phenylalanine <=> Phenylpyruvate. L-Phenylalanine + H2O + Oxygen <=> Phenylpyruvate + Ammonia + Hydrogen peroxide (R00689, EC 1.4.3.2). Catalysed by L-amino-acid oxidase: IL4I1, 132516245.
Phenylacetic acid <=> Phenylacetaldehyde. Phenylacetaldehyde + NAD+ + H2O <=> Phenylacetic acid + NADH + H+ (R02536, EC 1.2.1.5). Catalysed by aldehyde dehydrogenase (NAD(P)+): ALDH3A1, ALDH3B1, ALDH3B2.
Phenylacetic acid <=> Phenylacetaldehyde. Phenylacetaldehyde + NADP+ + H2O <=> Phenylacetic acid + NADPH + H+ (R02537, EC 1.2.1.5). Catalysed by aldehyde dehydrogenase (NAD(P)+): ALDH3A1, ALDH3B1, ALDH3B2.
3-Fumarylpyruvate <=> Fumarate + Pyruvate. 3-Fumarylpyruvate + H2O <=> Fumarate + Pyruvate (R01085, EC 3.7.1.5). Catalysed by acylpyruvate hydrolase: FAHD1 (132505593), 132507348.
Gentisate aldehyde <=> 2,5-Dihydroxybenzoate. 2,5-Dihydroxybenzoate + Hydrogen peroxide <=> Gentisate aldehyde + Oxygen + H2O (R02657, EC 1.2.3.1). Catalysed by aldehyde oxidase: 132521513, AOX1.
L-Phenylalanine <=> Phenethylamine. L-Phenylalanine <=> Phenethylamine + CO2 (R00699, EC 4.1.1.28). Catalysed by aromatic-L-amino-acid/L-tryptophan decarboxylase: DDC.
L-Phenylalanine <=> L-Tyrosine. Tetrahydrobiopterin + L-Phenylalanine + Oxygen <=> Dihydrobiopterin + L-Tyrosine + H2O (R01795, EC 1.14.16.1). Catalysed by phenylalanine-4-hydroxylase: PAH (132528758).
L-Tyrosine + 3,4-Dihydroxy-L-phenylalanine <=> Dopaquinone. 3,4-Dihydroxy-L-phenylalanine + L-Tyrosine + Oxygen <=> Dopaquinone + 3,4-Dihydroxy-L-phenylalanine + H2O (R02078, EC 1.14.18.1). Catalysed by tyrosinase: TYR.
3-(4-Hydroxyphenyl)pyruvate <=> 2-Hydroxy-3-(4-hydroxyphenyl)propenoate (R03342, EC 5.3.2.1). Catalysed by phenylpyruvate tautomerase: MIF.
4-Hydroxyphenylacetaldehyde <=> 4-Hydroxyphenylacetate. 4-Hydroxyphenylacetaldehyde + NAD+ + H2O <=> 4-Hydroxyphenylacetate + NADH + H+ (R02695, EC 1.2.1.5). Catalysed by aldehyde dehydrogenase (NAD(P)+): ALDH3A1, ALDH3B1, ALDH3B2.
4-Hydroxyphenylacetaldehyde <=> 4-Hydroxyphenylacetate. 4-Hydroxyphenylacetaldehyde + NADP+ + H2O <=> 4-Hydroxyphenylacetate + NADPH + H+ (R02697, EC 1.2.1.5). Catalysed by aldehyde dehydrogenase (NAD(P)+): ALDH3A1, ALDH3B1, ALDH3B2.
4-Coumaryl alcohol <=> p-Hydroxyphenyl lignin (R04007, EC 1.11.1.7). Catalysed by peroxiredoxin 6: PRDX6 (132510766), 132521587.
Coniferyl alcohol <=> Guaiacyl lignin (R02596, EC 1.11.1.7). Catalysed by peroxiredoxin 6: PRDX6, 132521587.
Sinapyl alcohol <=> Syringyl lignin (R03919, EC 1.11.1.7). Catalysed by peroxiredoxin 6: PRDX6, 132521587.
cis-Aconitate <=> Itaconate. cis-Aconitate <=> Itaconate + CO2 (R02243, EC 4.1.1.6). Catalysed by aconitate decarboxylase: ACOD1 (132508724).
Citrate <=> beta-Citryl-L-glutamate. ATP + Citrate + L-Glutamate <=> ADP + Orthophosphate + beta-Citryl-L-glutamate (R10677, EC 6.3.1.17). Catalysed by beta-citrylglutamate/N-acetylaspartylglutamate synthase: RIMKLB (132529886).
3-Phospho-D-glyceroyl phosphate <=> 2,3-Bisphospho-D-glycerate (R01662, EC 5.4.2.4). Catalysed by bisphosphoglycerate/phosphoglycerate mutase: 132516124, BPGM.
2,3-Bisphospho-D-glycerate <=> 3-Phospho-D-glycerate. 2,3-Bisphospho-D-glycerate + Protein histidine <=> 3-Phospho-D-glycerate + Protein N(tau)-phospho-L-histidine (R01516, EC 5.4.2.11). Catalysed by bisphosphoglycerate/phosphoglycerate mutase: 132516124, BPGM.
2,3-Bisphospho-D-glycerate <=> 2-Phospho-D-glycerate. 2,3-Bisphospho-D-glycerate + H2O <=> 2-Phospho-D-glycerate + Orthophosphate (R09532, EC 3.1.3.80). Catalysed by multiple inositol-polyphosphate phosphatase / 2,3-bisphosphoglycerate 3-phosphatase: MINPP1 (132506872).
D-Ribulose 5-phosphate <=> D-Ribulose. ATP + D-Ribulose <=> ADP + D-Ribulose 5-phosphate (R01526, EC 2.7.1.47). Catalysed by D-ribulokinase: FGGY (132514739).
GTP <=> GMP. GTP + H2O <=> GMP + Diphosphate (R00426, EC 3.6.1.9). Catalysed by ectonucleotide pyrophosphatase/phosphodiesterase family member 1/3: ENPP1, ENPP3.
GMP <=> GDP. GDP + H2O <=> GMP + Orthophosphate (R00328, EC 3.6.1.5, 3.6.1.6). Catalysed by apyrase: ENTPD1, ENTPD3; ectonucleoside triphosphate diphosphohydrolase 5/6: ENTPD6 (132504763), ENTPD5 (132514486); ectonucleoside triphosphate diphosphohydrolase 4: ENTPD4 (132523867).
GDP <=> GTP. GTP + H2O <=> GDP + Orthophosphate (R00335, EC 3.6.1.5). Catalysed by apyrase: ENTPD1, ENTPD3.
Guanosine 3'-diphosphate 5'-triphosphate <=> Guanosine 3',5'-bis(diphosphate). Guanosine 3'-diphosphate 5'-triphosphate + H2O <=> Guanosine 3',5'-bis(diphosphate) + Orthophosphate (R03409, EC 3.6.1.11). Catalysed by exopolyphosphatase: PRUNE1 (132515982).
Guanosine 3',5'-bis(diphosphate) <=> GDP. Guanosine 3',5'-bis(diphosphate) + H2O <=> GDP + Diphosphate (R00336, EC 3.1.7.2). Catalysed by guanosine-3',5'-bis(diphosphate) 3'-pyrophosphohydrolase: HDDC3 (132503947).
GDP <=> GTP. GTP + Pyruvate <=> GDP + Phosphoenolpyruvate (R00430, EC 2.7.1.40). Catalysed by pyruvate kinase: PKM; pyruvate kinase isozymes R/L: PKLR.
GTP <=> 3',5'-Cyclic GMP. GTP <=> 3',5'-Cyclic GMP + Diphosphate (R00434, EC 4.6.1.1, 4.6.1.2). Catalysed by adenylate cyclase 1: ADCY1 (132524394); adenylate cyclase 2: ADCY2 (132518802); adenylate cyclase 3: ADCY3 (132531722); adenylate cyclase 4: ADCY4 (132517370); adenylate cyclase 5: ADCY5 (132521144); adenylate cyclase 6: ADCY6 (132529628); adenylate cyclase 7: ADCY7 (132509861); adenylate cyclase 8: ADCY8 (132507816); adenylate cyclase 9: ADCY9 (132504928); guanylate cyclase soluble subunit alpha: GUCY1A1 (132519601), GUCY1A2 (132525381); guanylate cyclase soluble subunit beta: 132509003, GUCY1B1 (132519603); heat-stable enterotoxin receptor: GUCY2C (132529818); guanylate cyclase 2D/E: GUCY2D (132511217), 132526512; guanylate cyclase 2F: GUCY2F (132513076); atrial natriuretic peptide receptor 1: NPR1 (132513699); atrial natriuretic peptide receptor 2: NPR2 (132523535); guanylate cyclase 2G: 132506949.
3',5'-Cyclic GMP <=> GMP. 3',5'-Cyclic GMP + H2O <=> GMP (R01234, EC 3.1.4.17, 3.1.4.35). Catalysed by rod cGMP-specific 3',5'-cyclic phosphodiesterase subunit alpha: PDE6A (132518525); cGMP-inhibited 3',5'-cyclic phosphodiesterase B: PDE3B (132525247); dual 3',5'-cyclic-AMP and -GMP phosphodiesterase 11: PDE11A (132522268); calcium/calmodulin-dependent 3',5'-cyclic nucleotide phosphodiesterase: PDE1A (132522252), PDE1C (132524647), PDE1B (132529464); rod cGMP-specific 3',5'-cyclic phosphodiesterase subunit beta: PDE6B (132519543); cone cGMP-specific 3',5'-cyclic phosphodiesterase subunit alpha': PDE6C (132506769); retinal rod rhodopsin-sensitive cGMP 3',5'-cyclic phosphodiesterase subunit delta: PDE6D (132521607), 132529815; retinal rod rhodopsin-sensitive cGMP 3',5'-cyclic phosphodiesterase subunit gamma: PDE6G (132511488); retinal cone rhodopsin-sensitive cGMP 3',5'-cyclic phosphodiesterase subunit gamma: PDE6H (132529318); high affinity cGMP-specific 3',5'-cyclic phosphodiesterase 9: PDE9A (132521357); cGMP-specific 3',5'-cyclic phosphodiesterase: PDE5A (132520007); cGMP-dependent 3',5'-cyclic phosphodiesterase: PDE2A (132526099); cAMP and cAMP-inhibited cGMP 3',5'-cyclic phosphodiesterase 10: PDE10A (132530324); cGMP-inhibited 3',5'-cyclic phosphodiesterase A: PDE3A (132529788).
Xanthosine 5'-phosphate <=> Xanthosine. Xanthosine 5'-phosphate + H2O <=> Xanthosine + Orthophosphate (R02719, EC 3.1.3.5). Catalysed by 5'-nucleotidase: NT5C2, NT5M, NT5C, NT5C1A, NT5C1B, NT5DC4; 5'-nucleotidase: NT5E.
Xanthosine <=> Xanthine. Xanthosine + Orthophosphate <=> Xanthine + alpha-D-Ribose 1-phosphate (R02297, EC 2.4.2.1). Catalysed by purine-nucleoside phosphorylase: PNP.
1-Methylxanthine <=> 1,7-Dimethylxanthine. 1,7-Dimethylxanthine <=> 1-Methylxanthine (R07943, EC 1.14.14.1). Catalysed by cytochrome P450 family 1 subfamily A2: 132531970.
1,7-Dimethylxanthine <=> 5-Acetylamino-6-formylamino-3-methyluracil (R07940, EC 2.3.1.5). Catalysed by arylamine N-acetyltransferase: 132512574.
1,7-Dimethylxanthine <=> 1,7-Dimethyluric acid (R07945, EC 1.14.14.1). Catalysed by cytochrome P450 family 1 subfamily A2: 132531970.
1,7-Dimethylxanthine <=> 1,7-Dimethyluric acid. 1,7-Dimethylxanthine + Oxygen + H2O <=> 1,7-Dimethyluric acid + Hydrogen peroxide (R07977, EC 1.17.3.2). Catalysed by xanthine dehydrogenase/oxidase: XDH.
dGTP <=> dGMP. dGTP + H2O <=> dGMP + Diphosphate (R01855, EC 3.6.1.-). Catalysed by XTP/dITP diphosphohydrolase: ITPA (132505704).
Deoxyguanosine <=> dGMP. ATP + Deoxyguanosine <=> ADP + dGMP (R01967, EC 2.7.1.113). Catalysed by deoxycitidine/deoxyadenosine/deoxyguanosine kinase: DCK (132519796); deoxyguanosine kinase: DGUOK (132531229).
Deoxyguanosine <=> dGMP. dGMP + H2O <=> Deoxyguanosine + Orthophosphate (R01968, EC 3.1.3.5, 3.1.3.89). Catalysed by 5'-nucleotidase: NT5C2, NT5M, NT5C, NT5C1A, NT5C1B, NT5DC4; 5'-deoxynucleotidase: HDDC2 (132530762), 132531388; 5'-nucleotidase: NT5E.
Deoxyguanosine <=> Guanine. Deoxyguanosine + Orthophosphate <=> Guanine + 2-Deoxy-D-ribose 1-phosphate (R01969, EC 2.4.2.1). Catalysed by purine-nucleoside phosphorylase: PNP.
Dihydrofolate <=> Folate. Dihydrofolate + NAD+ <=> Folate + NADH + H+ (R02235, EC 1.5.1.3). Catalysed by dihydrofolate reductase: DHFR.
Folate <=> Tetrahydrofolate. Tetrahydrofolate + 2 NAD+ <=> Folate + 2 NADH + 2 H+ (R00937, EC 1.5.1.3). Catalysed by dihydrofolate reductase: DHFR.
Tetrahydrofolate <=> 10-Formyltetrahydrofolate. 10-Formyltetrahydrofolate + NADP+ + H2O <=> Tetrahydrofolate + CO2 + NADPH + H+ (R00941, EC 1.5.1.6). Catalysed by formyltetrahydrofolate dehydrogenase: ALDH1L1 (132527809), ALDH1L2 (132529759).
5,10-Methylenetetrahydrofolate <=> 5-Methyltetrahydrofolate. 5-Methyltetrahydrofolate + NADP+ <=> 5,10-Methylenetetrahydrofolate + NADPH + H+ (R01224, EC 1.5.1.53). Catalysed by methylenetetrahydrofolate reductase (NADPH): MTHFR (132515228).
Tetrahydrofolate <=> Folinic acid. Folinic acid + L-Glutamate <=> Tetrahydrofolate + N-Formyl-L-glutamate (R03189, EC 2.1.2.5). Catalysed by glutamate formiminotransferase / formiminotetrahydrofolate cyclodeaminase: FTCD.
Folinic acid <=> 5,10-Methenyltetrahydrofolate. ATP + Folinic acid + H+ <=> ADP + Orthophosphate + 5,10-Methenyltetrahydrofolate (R02301, EC 6.3.3.2). Catalysed by 5-formyltetrahydrofolate cyclo-ligase: MTHFS (132524787).
5,10-Methenyltetrahydrofolate <=> 5-Formiminotetrahydrofolate. 5-Formiminotetrahydrofolate + H+ <=> 5,10-Methenyltetrahydrofolate + Ammonia (R02302, EC 4.3.1.4). Catalysed by glutamate formiminotransferase / formiminotetrahydrofolate cyclodeaminase: FTCD.
Tetrahydrofolate <=> 10-Formyltetrahydrofolate. L-Methionyl-tRNA + 10-Formyltetrahydrofolate <=> Tetrahydrofolate + N-Formylmethionyl-tRNA (R03940, EC 2.1.2.9). Catalysed by methionyl-tRNA formyltransferase: MTFMT (132522004).
Tetrahydrofolate <=> 5,10-Methenyltetrahydrofolate. 5'-Phosphoribosylglycinamide + 5,10-Methenyltetrahydrofolate + H2O <=> 5'-Phosphoribosyl-N-formylglycinamide + Tetrahydrofolate (R04326, EC 2.1.2.2). Catalysed by phosphoribosylamine--glycine ligase / phosphoribosylglycinamide formyltransferase / phosphoribosylformylglycinamidine cyclo-ligase: GART.
Folate <=> Tetrahydrofolate. Tetrahydrofolate + 2 NADP+ <=> Folate + 2 NADPH + 2 H+ (R00940, EC 1.5.1.3). Catalysed by dihydrofolate reductase: DHFR.
Dihydrofolate <=> Folate. Dihydrofolate + NADP+ <=> Folate + NADPH + H+ (R02236, EC 1.5.1.3). Catalysed by dihydrofolate reductase: DHFR.
L-Methionine <=> 4-Methylthio-2-oxobutanoic acid. L-Methionine + H2O + Oxygen <=> 4-Methylthio-2-oxobutanoic acid + Ammonia + Hydrogen peroxide (R00648, EC 1.4.3.2). Catalysed by L-amino-acid oxidase: IL4I1, 132516245.
Methanethiol <=> Hydrogen sulfide. Methanethiol + Oxygen + H2O <=> Hydrogen sulfide + Formaldehyde + Hydrogen peroxide (R01851, EC 1.8.3.4). Catalysed by methanethiol oxidase: SELENBP1 (132514193).
Thiosulfate <=> Sulfite. Thiosulfate + Cyanide ion <=> Sulfite + Thiocyanate (R01931, EC 2.8.1.1). Catalysed by thiosulfate/3-mercaptopyruvate sulfurtransferase: MPST, TST.
ADP <=> AMP. ADP + H2O <=> AMP + Orthophosphate (R00122, EC 3.6.1.5). Catalysed by apyrase: ENTPD1, ENTPD3.
AMP <=> Adenosine. ATP + Adenosine <=> ADP + AMP (R00185, EC 2.7.1.20). Catalysed by adenosine kinase: ADK (132507164).
Adenosine <=> Adenine. Adenosine + Orthophosphate <=> Adenine + alpha-D-Ribose 1-phosphate (R01561, EC 2.4.2.1). Catalysed by purine-nucleoside phosphorylase: PNP; purine-nucleoside/S-methyl-5'-thioadenosine phosphorylase / adenosine deaminase: LACC1.
AMP <=> Adenine. AMP + Diphosphate <=> Adenine + 5-Phospho-alpha-D-ribose 1-diphosphate (R00190, EC 2.4.2.7). Catalysed by adenine phosphoribosyltransferase: APRT (132509250).
P1,P4-Bis(5'-adenosyl)tetraphosphate <=> ATP. P1,P4-Bis(5'-adenosyl)tetraphosphate + H2O <=> ATP + AMP (R00184, EC 3.6.1.17). Catalysed by bis(5'-nucleosidyl)-tetraphosphatase: NUDT2 (132523731).
ATP <=> AMP. ATP + H2O <=> AMP + Diphosphate (R00087, EC 3.6.1.9). Catalysed by ectonucleotide pyrophosphatase/phosphodiesterase family member 1/3: ENPP1, ENPP3.
ATP <=> 3',5'-Cyclic AMP. ATP <=> 3',5'-Cyclic AMP + Diphosphate (R00089, EC 4.6.1.1). Catalysed by adenylate cyclase 1: ADCY1; adenylate cyclase 2: ADCY2; adenylate cyclase 3: ADCY3; adenylate cyclase 4: ADCY4; adenylate cyclase 5: ADCY5; adenylate cyclase 6: ADCY6; adenylate cyclase 7: ADCY7; adenylate cyclase 8: ADCY8; adenylate cyclase 9: ADCY9.
3',5'-Cyclic AMP <=> AMP. 3',5'-Cyclic AMP + H2O <=> AMP (R00191, EC 3.1.4.17, 3.1.4.53). Catalysed by cAMP-specific phosphodiesterase 4: PDE4B (132514714), 132516835, PDE4C (132517476), PDE4A (132517632); cGMP-inhibited 3',5'-cyclic phosphodiesterase B: PDE3B; dual 3',5'-cyclic-AMP and -GMP phosphodiesterase 11: PDE11A; calcium/calmodulin-dependent 3',5'-cyclic nucleotide phosphodiesterase: PDE1A, PDE1C, PDE1B; cGMP-dependent 3',5'-cyclic phosphodiesterase: PDE2A; high affinity cAMP-specific 3',5'-cyclic phosphodiesterase 7: PDE7A (132507822), PDE7B (132530564); high affinity cAMP-specific and IBMX-insensitive 3',5'-cyclic phosphodiesterase 8: PDE8B (132516904), 132520790, PDE8A (132525295); cAMP and cAMP-inhibited cGMP 3',5'-cyclic phosphodiesterase 10: PDE10A; cGMP-inhibited 3',5'-cyclic phosphodiesterase A: PDE3A.
dATP <=> dADP. dATP + Pyruvate <=> dADP + Phosphoenolpyruvate (R01138, EC 2.7.1.40). Catalysed by pyruvate kinase: PKM; pyruvate kinase isozymes R/L: PKLR.
dADP <=> dAMP. ATP + dAMP <=> ADP + dADP (R01547, EC 2.7.4.3). Catalysed by adenylate kinase: AK4, AK2, AK5, AK8, AK1, AK7, 132531579; adenylate kinase: AK6; adenylate/nucleoside-diphosphate kinase: AK9.
dAMP <=> Deoxyadenosine. dAMP + H2O <=> Deoxyadenosine + Orthophosphate (R02088, EC 3.1.3.5, 3.1.3.89). Catalysed by 5'-nucleotidase: NT5C2, NT5M, NT5C, NT5C1A, NT5C1B, NT5DC4; 5'-deoxynucleotidase: HDDC2, 132531388; 5'-nucleotidase: NT5E.
Deoxyadenosine <=> Deoxyinosine. Deoxyadenosine + H2O <=> Deoxyinosine + Ammonia (R02556, EC 3.5.4.4). Catalysed by adenosine deaminase: ADA; adenosine deaminase CECR1: ADA2.
Deoxyadenosine <=> Adenine. Deoxyadenosine + Orthophosphate <=> Adenine + 2-Deoxy-D-ribose 1-phosphate (R02557, EC 2.4.2.1). Catalysed by purine-nucleoside phosphorylase: PNP.
dAMP <=> Deoxyadenosine. ATP + Deoxyadenosine <=> ADP + dAMP (R02089, EC 2.7.1.76). Catalysed by deoxycitidine/deoxyadenosine/deoxyguanosine kinase: DCK.
Sulfite <=> Sulfate. Sulfite + Oxygen + H2O <=> Sulfate + Hydrogen peroxide (R00533, EC 1.8.3.1). Catalysed by sulfite oxidase: SUOX (132529436).
Hydrogen sulfide <=> S-Sulfanylglutathione. Hydrogen sulfide + Glutathione + Quinone <=> S-Sulfanylglutathione + Hydroquinone (R11929, EC 1.8.5.8). Catalysed by eukaryotic sulfide quinone oxidoreductase: SQOR (132520648).
S-Sulfanylglutathione <=> Sulfite. S-Sulfanylglutathione + Oxygen + H2O <=> Glutathione + Sulfite (R08678, EC 1.13.11.18). Catalysed by sulfur dioxygenase: ETHE1 (132509342).
Cob(I)yrinate a,c diamide <=> Adenosyl cobyrinate a,c diamide. Cob(I)yrinate a,c diamide + ATP <=> Adenosyl cobyrinate a,c diamide + Triphosphate (R05220, EC 2.5.1.17). Catalysed by cob(I)alamin adenosyltransferase: MMAB.
1-(5'-Phosphoribosyl)-5-amino-4-imidazolecarboxamide <=> 5-Amino-4-imidazolecarboxyamide. 1-(5'-Phosphoribosyl)-5-amino-4-imidazolecarboxamide + Diphosphate <=> 5-Amino-4-imidazolecarboxyamide + 5-Phospho-alpha-D-ribose 1-diphosphate (R04378, EC 2.4.2.7). Catalysed by adenine phosphoribosyltransferase: APRT.
Hypoxanthine <=> Deoxyinosine. Deoxyinosine + Orthophosphate <=> Hypoxanthine + 2-Deoxy-D-ribose 1-phosphate (R02748, EC 2.4.2.1). Catalysed by purine-nucleoside phosphorylase: PNP.
IMP <=> GMP. IMP + Ammonia + NADP+ <=> GMP + NADPH + H+ (R01134, EC 1.7.1.7). Catalysed by GMP reductase: GMPR2 (132517488), GMPR (132527688).
Dimethylallyl diphosphate <=> tRNA containing 6-isopentenyladenosine. Dimethylallyl diphosphate + tRNA adenine <=> Diphosphate + tRNA containing 6-isopentenyladenosine (R01122, EC 2.5.1.75). Catalysed by tRNA dimethylallyltransferase: TRIT1 (132514907).
3-Methyl-2-oxobutanoic acid <=> [Dihydrolipoyllysine-residue (2-methylpropanoyl)transferase] S-(2-methylpropanoyl)dihydrolipoyllysine. 3-Methyl-2-oxobutanoic acid + Enzyme N6-(lipoyl)lysine <=> [Dihydrolipoyllysine-residue (2-methylpropanoyl)transferase] S-(2-methylpropanoyl)dihydrolipoyllysine + CO2 (R01701, EC 1.2.4.4). Catalysed by 2-oxoisovalerate dehydrogenase E1 component subunit alpha: BCKDHA; 2-oxoisovalerate dehydrogenase E1 component subunit beta: BCKDHB.
2-Oxobutanoate <=> 2-(alpha-Hydroxypropyl)thiamine diphosphate. 2-Oxobutanoate + Thiamin diphosphate <=> 2-(alpha-Hydroxypropyl)thiamine diphosphate + CO2 (R10996, EC 1.2.4.4). Catalysed by 2-oxoisovalerate dehydrogenase E1 component subunit alpha: BCKDHA; 2-oxoisovalerate dehydrogenase E1 component subunit beta: BCKDHB.
2-(alpha-Hydroxypropyl)thiamine diphosphate <=> Enzyme N6-(S-propyldihydrolipoyl)lysine. 2-(alpha-Hydroxypropyl)thiamine diphosphate + Enzyme N6-(lipoyl)lysine <=> Enzyme N6-(S-propyldihydrolipoyl)lysine + Thiamin diphosphate (R10997, EC 1.2.4.4). Catalysed by 2-oxoisovalerate dehydrogenase E1 component subunit alpha: BCKDHA; 2-oxoisovalerate dehydrogenase E1 component subunit beta: BCKDHB.
(S)-3-Methyl-2-oxopentanoic acid <=> [Dihydrolipoyllysine-residue (2-methylpropanoyl)transferase] S-(2-methylbutanoyl)dihydrolipoyllysine. (S)-3-Methyl-2-oxopentanoic acid + Enzyme N6-(lipoyl)lysine <=> [Dihydrolipoyllysine-residue (2-methylpropanoyl)transferase] S-(2-methylbutanoyl)dihydrolipoyllysine + CO2 (R04225, EC 1.2.4.4). Catalysed by 2-oxoisovalerate dehydrogenase E1 component subunit alpha: BCKDHA; 2-oxoisovalerate dehydrogenase E1 component subunit beta: BCKDHB.
(S)-2-Methylbutanoyl-CoA <=> [Dihydrolipoyllysine-residue (2-methylpropanoyl)transferase] S-(2-methylbutanoyl)dihydrolipoyllysine. (S)-2-Methylbutanoyl-CoA + Enzyme N6-(dihydrolipoyl)lysine <=> CoA + [Dihydrolipoyllysine-residue (2-methylpropanoyl)transferase] S-(2-methylbutanoyl)dihydrolipoyllysine (R03174, EC 2.3.1.168). Catalysed by 2-oxoisovalerate dehydrogenase E2 component (dihydrolipoyl transacylase): DBT.
D-Fructose <=> D-Fructose 6-phosphate. ATP + D-Fructose <=> ADP + D-Fructose 6-phosphate (R00760, EC 2.7.1.1). Catalysed by hexokinase: HK1, HKDC1, HK3, HK2.
D-Fructose <=> D-Fructose 1-phosphate. ATP + D-Fructose <=> ADP + D-Fructose 1-phosphate (R00866, EC 2.7.1.3). Catalysed by ketohexokinase: KHK (132531446).
D-Fructose 1-phosphate <=> Glycerone phosphate. D-Fructose 1-phosphate <=> Glycerone phosphate + D-Glyceraldehyde (R02568, EC 4.1.2.13). Catalysed by fructose-bisphosphate aldolase, class I: ALDOA, ALDOC, ALDOB.
alpha-D-Glucose <=> beta-D-Glucose (R01602, EC 5.1.3.3). Catalysed by aldose 1-epimerase: GALM.
beta-D-Glucose <=> beta-D-Glucose 6-phosphate. ATP + beta-D-Glucose <=> ADP + beta-D-Glucose 6-phosphate (R01600, EC 2.7.1.1, 2.7.1.2). Catalysed by hexokinase: HK1, HKDC1, HK3, HK2; glucokinase: GCK.
beta-D-Glucose <=> beta-D-Glucose 6-phosphate. beta-D-Glucose + ADP <=> beta-D-Glucose 6-phosphate + AMP (R09086, EC 2.7.1.147). Catalysed by ADP-dependent glucokinase: ADPGK.
alpha-D-Glucose <=> Dextrin. Dextrin + H2O <=> D-Glucose + Dextrin (R01791, EC 3.2.1.10, 3.2.1.3). Catalysed by sucrase-isomaltase: SI (132520465); maltase-glucoamylase: 132524507.
alpha-D-Glucose 6-phosphate <=> alpha-D-Glucose. alpha-D-Glucose 6-phosphate + H2O <=> alpha-D-Glucose + Orthophosphate (R01788, EC 3.1.3.9). Catalysed by glucose-6-phosphatase: G6PC3 (132510849), G6PC1 (132512044), G6PC2 (132521787).
(Man)1 (Ser/Thr)1 <=> (GlcNAc)1 (Man)1 (Ser/Thr)1. UDP-N-acetyl-D-glucosamine + G13027 <=> UDP + G13026 (R07619, EC 2.4.1.-). Catalysed by beta-1,2-N-acetylglucosaminyltransferase: POMGNT1 (132514818).
(GlcNAc)1 (Man)1 (Ser/Thr)1 <=> (GlcNAc)2 (Man)1 (Ser/Thr)1. UDP-N-acetyl-D-glucosamine + G13026 <=> UDP + G13028 (R07621, EC 2.4.1.-). Catalysed by mannosyl alpha-1,6-glycoprotein beta-1,6-N-acetyl-glucosaminyltransferase, isozyme B: MGAT5B.
CTP <=> CMP. CTP + H2O <=> CMP + Diphosphate (R00515, EC 3.6.1.9, 3.6.1.-). Catalysed by ectonucleotide pyrophosphatase/phosphodiesterase family member 1/3: ENPP1, ENPP3; putative bifunctional nucleoside triphosphate pyrophosphatase / methyltransferase: ASMTL (132514068).
CMP <=> Cytidine. CMP + H2O <=> Cytidine + Orthophosphate (R00511, EC 3.1.3.5). Catalysed by 5'-nucleotidase: NT5C2, NT5M, NT5C, NT5C1A, NT5C1B, NT5DC4; 5'-nucleotidase: NT5E.
Cytidine <=> Uridine. Cytidine + H2O <=> Uridine + Ammonia (R01878, EC 3.5.4.5). Catalysed by cytidine deaminase: CDA (132515154).
Malonate <=> Malonyl-CoA. ATP + Malonate + CoA <=> AMP + Diphosphate + Malonyl-CoA (R12300, EC 6.2.1.76, 6.2.1.-). Catalysed by malonyl-CoA/methylmalonyl-CoA synthetase: ACSF3.
CMP <=> Cytidine. ATP + Cytidine <=> ADP + CMP (R00513, EC 2.7.1.48). Catalysed by uridine kinase: UCK2 (132511198), UCK1 (132523263).
CMP <=> Cytidine. UTP + Cytidine <=> UDP + CMP (R00516). Catalysed by uridine kinase: UCK2, UCK1.
CMP <=> Cytidine. GTP + Cytidine <=> GDP + CMP (R00517, EC 2.7.1.48). Catalysed by uridine kinase: UCK2, UCK1.
CMP <=> Cytidine. dATP + Cytidine <=> dADP + CMP (R01548). Catalysed by uridine kinase: UCK2, UCK1.
CMP <=> Cytidine. dGTP + Cytidine <=> dGDP + CMP (R02091). Catalysed by uridine kinase: UCK2, UCK1.
CMP <=> Cytidine. dCTP + Cytidine <=> dCDP + CMP (R02371). Catalysed by uridine kinase: UCK2, UCK1.
CMP <=> Cytidine. dUTP + Cytidine <=> dUDP + CMP (R02372). Catalysed by uridine kinase: UCK2, UCK1.
CTP <=> CDP. CTP + H2O <=> CDP + Orthophosphate (R00569, EC 3.6.1.5). Catalysed by apyrase: ENTPD1, ENTPD3.
CDP <=> CMP. ATP + CMP <=> ADP + CDP (R00512, EC 2.7.4.14). Catalysed by UMP-CMP kinase: CMPK1.
CDP <=> CMP. CDP + H2O <=> CMP + Orthophosphate (R00514, EC 3.6.1.5). Catalysed by apyrase: ENTPD1, ENTPD3.
dCTP <=> dCMP. dCTP + H2O <=> dCMP + Diphosphate (R01668, EC 3.6.1.12). Catalysed by dCTP diphosphatase: DCTPP1 (132505080).
UTP <=> UDP. UTP + H2O <=> UDP + Orthophosphate (R00159, EC 3.6.1.5). Catalysed by apyrase: ENTPD1, ENTPD3.
dUDP <=> dUMP. ATP + dUMP <=> ADP + dUDP (R02098, EC 2.7.4.9). Catalysed by dTMP kinase: DTYMK.
dUMP <=> dCMP. dCMP + H2O <=> dUMP + Ammonia (R01663, EC 3.5.4.12). Catalysed by dCMP deaminase: 132511296, DCTD (132512644).
L-Lysine + Biotin <=> Biocytin. Biocytin + H2O <=> Biotin + L-Lysine (R01077, EC 3.5.1.12). Catalysed by biotinidase: BTD (132520840).
D-Proline <=> 1-Pyrroline-2-carboxylate. D-Proline + Oxygen <=> 1-Pyrroline-2-carboxylate + Hydrogen peroxide (R02894, EC 1.4.3.3). Catalysed by D-amino-acid oxidase: DAO.
Cadaverine <=> 5-Aminopentanal. Cadaverine + H2O + Oxygen <=> 5-Aminopentanal + Ammonia + Hydrogen peroxide (R06740, EC 1.4.3.21). Catalysed by primary-amine oxidase: AOC3 (132512030), AOC2 (132512031).
(S)-2,3,4,5-Tetrahydropyridine-2-carboxylate <=> L-Pipecolate. L-Pipecolate + Oxygen <=> (S)-2,3,4,5-Tetrahydropyridine-2-carboxylate + Hydrogen peroxide (R02204, EC 1.5.3.7). Catalysed by sarcosine oxidase / L-pipecolate oxidase: PIPOX.
L-Serine <=> D-Serine (R00589, EC 5.1.1.18). Catalysed by serine racemase: SRR (132511649).
L-Serine <=> Dehydroalanine. L-Serine <=> Dehydroalanine + H2O (R00590, EC 4.3.1.17). Catalysed by L-serine/L-threonine ammonia-lyase: SDSL, SDS.
L-Serine <=> L-Cysteine. L-Serine + Hydrogen sulfide <=> L-Cysteine + H2O (R00891, EC 4.2.1.22). Catalysed by cystathionine beta-synthase: CBS.

This pathway is Metabolic pathways - Lagenorhynchus albirostris (white-beaked dolphin).
KEGG pathway lalb01100
